D-Glutamine and D-glutamate metabolism in Enterococcus faecalis (strain ATCC 700802 / V583)
Subsystem of Path2Models BMID000000141416, a genome-scale metabolic model of Enterococcus faecalis (strain ATCC 700802 / V583). It holds 6 reactions and 12 genes.
The model assigns no subsystems; reactions are grouped by the KEGG pathway of their KEGG reaction, so a group may be only a fragment of its pathway. Arrows are two-way because the pipeline did not curate directions.

- H(+) + ADP + phosphate + UDP-N-acetylmuramoyl-L-alanyl-D-glutamate(4-) <-> UDP-N-acetylmuramoyl-L-alaninate(3-) + ATP + D-glutamate in the intracellular. UDP-N-acetylmuramoyl-L-alanine:D-glutamate ligase(ADP-forming) (EC 6.3.2.9), encoded by EF0993 or MetaCyc_GHI1_969_MONOMER.
- L-glutamate <-> D-glutamate in the intracellular. glutamate racemase (EC 5.1.1.3), encoded by EF1121 or MetaCyc_GHI1_1111_MONOMER.
- H(+) + UDP-N-acetylmuramoyl-L-alaninate(3-) + ADP + phosphate <-> ATP + L-alanine zwitterion + UDP-N-acetyl-alpha-D-muramate in the intracellular. UDP-N-acetylmuramate:L-alanine ligase (ADP-forming) (EC 6.3.2.8), encoded by EF1908 or MetaCyc_GHI1_1874_MONOMER.
- H2O + L-glutamine zwitterion <-> NH4(+) + L-glutamate in the intracellular. L-Glutamine amidohydrolase (EC 1.4.1.13, 1.4.7.1, 3.5.1.2, 3.5.1.38, 4.3.3.6, 6.3.5.4, 6.3.5.5), encoded by EF2159 or MetaCyc_GHI1_1694_MONOMER or MetaCyc_GHI1_1695_MONOMER.
- H2O + NADP(+) + L-glutamate <-> H(+) + NH4(+) + 2-oxoglutarate + NADPH in the intracellular. L-Glutamate:NADP+ oxidoreductase (deaminating) (EC 1.4.1.13, 1.4.1.2, 1.4.1.3, 1.4.1.4), encoded by EF1415 or EF2560 or MetaCyc_GHI1_1402_MONOMER.
- H2O + NAD(+) + L-glutamate <-> H(+) + NADH(2-) + NH4(+) + 2-oxoglutarate in the intracellular. L-glutamate:NAD+ oxidoreductase (deaminating) (EC 1.4.1.2, 1.4.1.3, 1.4.1.4), encoded by EF1415 or EF2560.